Glyoxylate and dicarboxylate metabolism in Salmonella enterica subsp enterica serovar Newport str CVM N18486
Subsystem of AGORA2 Salmonella enterica subsp enterica serovar Newport str CVM N18486, a genome-scale metabolic model of Salmonella enterica subsp enterica serovar Newport str CVM N18486, version 2.01. It holds 13 reactions and 36 genes.

1. 2-Hydroxy-3-oxoadipate glyoxylate-lyase (carboxylating)
   2-Hydroxy-3-oxoadipate + CO2 ⇌ 2-Oxoglutarate + glyoxylate + H+  (cytosol)
   Genes: SEEN486_RS20945

2. glyoxalate carboligase, EC 4.1.1.47
   2 glyoxylate + H+ → 2-Hydroxy-3-oxopropanoate + CO2  (cytosol)
   Genes: WP_001096868.1 or SEEN486_RS12035

3. hydroxypyruvate isomerase, EC 5.3.1.22
   3-hydroxypyruvate ⇌ 2-Hydroxy-3-oxopropanoate  (cytosol)
   Genes: SEEN486_RS12040 or WP_000943591.1 or WP_001136888.1 or SEEN486_RS00790

4. tartronate semialdehyde reductase irreversible
   2-Hydroxy-3-oxopropanoate + H+ + NADH → D-glycerate + NAD+  (cytosol)
   Genes: (WP_000765815.1 or SEEN486_RS12045 or WP_000178106.1 or SEEN486_RS02545) or (SEEN486_RS12045 or WP_000765815.1 or WP_000178106.1 or SEEN486_RS02545)

5. Glycerate Kinase, EC 2.7.1.165, 2.7.1.31
   ATP + D-glycerate → D-Glycerate 2-phosphate + ADP + H+  (cytosol)
   Genes: SEEN486_RS21590 or SEEN486_RS16575

6. tartronate semialdehyde reductase, NADP, EC 1.1.1.60
   2-Hydroxy-3-oxopropanoate + H+ + NADPH ⇌ D-glycerate + NADP+  (cytosol)
   Genes: (SEEN486_RS12045 or WP_000765815.1 or WP_000178106.1 or SEEN486_RS02545) or (WP_000178106.1 or WP_000765815.1 or SEEN486_RS12045 or SEEN486_RS02545)

7. Glyoxylate Oxidase
   glyoxylate + H2O + NAD+ → 2 H+ + NADH + oxalate(2-)  (cytosol)
   Genes: SEEN486_RS01945 or WP_001097680.1 or WP_000183994.1 or WP_000153505.1

8. Glyoxylate synthase, reversible, EC 2.3.3.9
   CoA + H+ + L-malate ⇌ Acetyl-CoA + glyoxylate + H2O  (cytosol)
   Genes: 858306.3.2614_44.peg

9. formamidase, EC 3.5.1.49
   Formamide + H2O → Formate + Ammonium  (cytosol)

10. Formate Dehydrogenase, EC 1.2.1.2
   Formate + NAD+ → CO2 + NADH  (cytosol)
   Genes: SEEN486_RS17165 or (SEEN486_RS17180 or SEEN486_RS17175) or SEEN486_RS17170 or (SEEN486_RS06360 or SEEN486_RS06355) or SEEN486_RS06345 or SEEN486_RS06350 or SEEN486_RS06365

11. lacaldehyde reductase (S-propane-1,2-diol forming), EC 1.1.1.77
   H+ + (S)-lactaldehyde + NADH ⇌ (S)-propane-1,2-diol + NAD+  (cytosol)
   Genes: (WP_000009249.1 or SEEN486_RS01110 or WP_000013570.1) or (WP_000013570.1 or SEEN486_RS01110 or WP_000009249.1)

12. Phosphoglycolate Phosphatase, EC 3.1.3.18
   2-phosphonatoglycolate(3-) + H2O → glycolate + phosphate  (cytosol)
   Genes: WP_000359649.1 or SEEN486_RS03690

13. L(+)-tartrate dehydratase, EC 4.2.1.32
   L-tartrate → H2O + Oxaloacetate  (cytosol)
   Genes: SEEN486_RS03050 or (SEEN486_RS13255 or SEEN486_RS23210 or SEEN486_RS03055)

Genes: SEEN486_RS20945, SEEN486_RS17165, SEEN486_RS17180, SEEN486_RS17175, SEEN486_RS17170, SEEN486_RS06360, SEEN486_RS06355, SEEN486_RS06345, SEEN486_RS06350, SEEN486_RS06365, WP_001096868.1, SEEN486_RS12035, SEEN486_RS01945, WP_001097680.1, WP_000183994.1, WP_000153505.1, 858306.3.2614_44.peg, SEEN486_RS21590, SEEN486_RS16575, SEEN486_RS12040, WP_000943591.1, WP_001136888.1, SEEN486_RS00790, WP_000009249.1, SEEN486_RS01110, WP_000013570.1, WP_000359649.1, SEEN486_RS03690, SEEN486_RS03050, SEEN486_RS13255, SEEN486_RS23210, SEEN486_RS03055, WP_000765815.1, SEEN486_RS12045, WP_000178106.1, SEEN486_RS02545